Path2Models BMID000000140825: Butirosin and neomycin biosynthesis
Organism: Selenomonas sputigena (strain ATCC 35185 / DSM 20758 / VPI D19B-28)
1 reaction and 1 gene.
The model assigns no subsystems; reactions are grouped by the KEGG pathway of their KEGG reaction, so a group may be only a fragment of its pathway. Arrows are two-way because the pipeline did not curate directions.

1. ATP:D-glucose 6-phosphotransferase, EC 2.7.1.1, 2.7.1.2
   H(+) + beta-D-glucose 6-phosphate(2-) + ADP <-> ATP + D-glucopyranose  (intracellular)
   Genes: Selsp_1887